One subsystem of recon3d_qflux_pre190612 (kemplab/FBA-pipeline), a genome-scale metabolic model of Homo sapiens: 44 reactions and 26 genes.

1. Arabinose Reductase, EC 1.1.1.21
   H+ + NADPH + L-Arabinose => NADP+ + L-Arabinitol  (cytosol)
   Genes: (AKR1A1) or (AKR1B1) or (AKR7A2)

2. L-Arabinitol 4-Dehydrogenase, EC 1.1.1.12
   NAD+ + L-Arabinitol <=> H+ + NADH + L-Xylulose  (cytosol)
   KEGG R01903

3. Dehydro-L-Gulonate Decarboxylase, EC 4.1.1.34
   H+ + 3-Dehydro-L-Gulonate <=> CO2 + L-Xylulose  (cytosol)
   KEGG R01905

4. Xylulose Reductase, EC 1.1.1.10
   H+ + NADPH + L-Xylulose <=> NADP+ + Xylitol  (cytosol)
   Genes: DCXR
   KEGG R01904

5. Xylitol Dehydrogenase (D-Xyulose-Forming), EC 1.1.1.9
   NAD+ + Xylitol <=> H+ + NADH + D-Xylulose  (cytosol)

6. Xylulokinase, EC 2.7.1.17
   ATP + D-Xylulose => H+ + ADP + D-Xylulose 5-Phosphate  (cytosol)
   Genes: XYLB
   KEGG R01639

7. Ribulose 5-Phosphate 3-Epimerase, EC 5.1.3.1
   D-Ribulose 5-Phosphate <=> D-Xylulose 5-Phosphate  (cytosol)
   Genes: RPE
   KEGG R01529

8. Transketolase, EC 2.2.1.1
   D-Xylulose 5-Phosphate + Alpha-D-Ribose 5-Phosphate <=> Glyceraldehyde 3-Phosphate + Sedoheptulose 7-Phosphate  (cytosol)
   Genes: (TKT) or (TKTL1) or (TKTL2)
   Note: SMP Two reactions for transketolase: TKT1 and TKT2

9. Transaldolase, EC 2.2.1.2
   Glyceraldehyde 3-Phosphate + Sedoheptulose 7-Phosphate <=> D-Fructose 6-Phosphate + D-Erythrose 4-Phosphate  (cytosol)
   Genes: TALDO1
   KEGG R01827

10. Transketolase, EC 2.2.1.1
   D-Xylulose 5-Phosphate + D-Erythrose 4-Phosphate <=> Glyceraldehyde 3-Phosphate + D-Fructose 6-Phosphate  (cytosol)
   Genes: (TKT) or (TKTL1) or (TKTL2)
   KEGG R01830
   Note: SMP Two reactions for transketolase: TKT1 and TKT2

11. ATP:Sedoheptulose 7-Phosphate, EC 2.7.1.14
   ATP + Sedoheptulose <=> H+ + ADP + Sedoheptulose 7-Phosphate  (cytosol)
   Genes: SHPK
   KEGG R01844

12. Xylitol:NAD Oxidoreductase Pentose And Glucuronate Interconversions, EC 1.1.1.15
   NAD+ + Xylitol <=> H+ + NADH + L-Xylulose  (cytosol)
   KEGG R05831

13. L-Arabinitol 4-Dehydrogenase, EC 3.1.1.4
   NAD+ + D-Arabitol <=> H+ + NADH + L-Xylulose  (cytosol)
   Note: D-Arabitol is a product of the enzyme D-arabinitol 4-dehydrogenase (EC 1.1.1.11) in the Pentose and glucuronate interconversion pathway.

14. Xylitol:NADP+ Oxidoreductase, EC 1.1.1.21
   H+ + NADPH + Aldehydo-D-Xylose <=> NADP+ + Xylitol  (cytosol)
   Genes: (AKR1B1) or (AKR1B10)
   KEGG R01431

15. Glucose-6-Phosphate Dehydrogenase, Endoplasmic Reticulum, EC 1.1.1.47
   NAD+ + D-Glucose 6-Phosphate <=> H+ + NADH + 6-Phospho-D-Glucono-1,5-Lactone  (endoplasmic reticulum)
   Genes: H6PD

16. Glucose 6-Phosphate Dehydrogenase, Endoplasmic Reticulum, EC 1.1.1.47
   NADP+ + D-Glucose 6-Phosphate <=> H+ + NADPH + 6-Phospho-D-Glucono-1,5-Lactone  (endoplasmic reticulum)
   Genes: (G6PD) or (H6PD)

17. 6-Phosphogluconolactonase, Endoplasmic Reticulum, EC 3.1.1.31
   H2O + 6-Phospho-D-Glucono-1,5-Lactone => H+ + 6-Phospho-D-Gluconate  (endoplasmic reticulum)
   Genes: H6PD
   KEGG R02035
   Note: SMP Net reaction same as described in Lehringer 334 NCD

18. Phosphogluconate Dehydrogenase, Endoplasmic Reticulum, EC 1.1.1.44
   NADP+ + 6-Phospho-D-Gluconate => NADPH + CO2 + D-Ribulose 5-Phosphate  (endoplasmic reticulum)
   Genes: PGD
   KEGG R01528
   Note: SMP Note no proton generation by the the reaction NCD

19. D-Ribose-5-Phosphate Ketol-Isomerase, EC 5.3.1.6
   Alpha-D-Ribose 5-Phosphate <=> D-Ribulose 5-Phosphate  (endoplasmic reticulum)
   Genes: RPIA

20. L-Gulonate 3-Dehydrogenase, EC 1.1.1.45
   NAD+ + L-Gulonate <=> H+ + NADH + 3-Dehydro-L-Gulonate  (cytosol)
   KEGG R02640

21. Gulonate Dehydrogenase, Endoplasmic Reticulum, EC 1.1.1.19
   H+ + NADPH + D-Glucuronate <=> NADP+ + L-Gulonate  (endoplasmic reticulum)
   KEGG R01481

22. D-Ribulokinase, EC 2.7.1.47
   ATP + D-Ribulose => H+ + ADP + D-Ribulose 5-Phosphate  (cytosol)
   Genes: RBKS

23. Ribulose 5-Phosphate 3-Epimerase, EC 5.1.3.1
   2 D-Ribulose 5-Phosphate => 2 D-Xylulose 5-Phosphate  (cytosol)
   Genes: RPE
   Note: coefficient changed to 2 Closed in the default model.

24. Ribose-5-Phosphate Isomerase, EC 5.3.1.6
   Alpha-D-Ribose 5-Phosphate <=> D-Ribulose 5-Phosphate  (cytosol)
   Genes: RPIA

25. UDPglucuronate Uridine-Monophosphohydrolase
   H2O + Uridine-5'-Diphosphate-Glucuronate => 2 H+ + Uridine-5'-Monophosphate + D-Glucuronate 1-Phosphate  (cytosol)

26. Glucuronate 1-Phosphate Phosphatase
   H2O + D-Glucuronate 1-Phosphate => Orthophosphate + D-Glucuronate  (cytosol)

27. UDPglucuronate Uridine-Diphosphohydrolase, EC 5.1.3.7
   H2O + Uridine-5'-Diphosphate-Glucuronate => H+ + Uridine Diphosphate + D-Glucuronate  (cytosol)
   KEGG R08615

28. Ribitol:NAD+ 2-Oxidoreductase Pentose And Glucuronate Interconversions, EC 2.3.1.85
   H+ + NADH + D-Ribose <=> NAD+ + D-Ribitol  (cytosol)

29. Diamine N-Acetyltransferase, EC 2.3.1.57
   ATP + D-Gluconate <=> H+ + ADP + 6-Phospho-D-Gluconate  (cytosol)
   Note: IT - fixed proton

30. Phosphogluconate Dehydrogenase, EC 1.1.1.44
   3 NADP+ + 3 6-Phospho-D-Gluconate => 3 NADPH + 3 CO2 + 3 D-Ribulose 5-Phosphate  (cytosol)
   Genes: PGD
   Note: coefficient changed to 3 Closed in the default model.

31. Phosphogluconate Dehydrogenase, EC 1.1.1.44
   NADP+ + 6-Phospho-D-Gluconate => NADPH + CO2 + D-Ribulose 5-Phosphate  (cytosol)
   Genes: PGD
   KEGG R01528
   Note: SMP Note no proton generation by the the reaction

32. Glucose 6-Phosphate Dehydrogenase
   3 NADP+ + 3 D-Glucose 6-Phosphate => 3 H+ + 3 NADPH + 3 6-Phospho-D-Glucono-1,5-Lactone  (cytosol)
   Genes: G6PD
   Note: found in rats. HMP shunt reactions are cytosolic. Irreversible reaction, coefficient changed to 3 Closed in the default model.

33. 6-Phosphogluconolactonase, EC 3.1.1.31
   3 H2O + 3 6-Phospho-D-Glucono-1,5-Lactone => 3 H+ + 3 6-Phospho-D-Gluconate  (cytosol)
   Genes: PGLS
   Note: coefficient changed to 3 Closed in the default model.

34. Glucose 6-Phosphate Dehydrogenase, EC 1.1.1.49
   NADP+ + D-Glucose 6-Phosphate <=> H+ + NADPH + 6-Phospho-D-Glucono-1,5-Lactone  (cytosol)
   Genes: G6PD
   KEGG R00835
   Note: JLR - a reversible reaction that is otherwise identical to ZWF

35. 6-Phosphogluconolactonase, EC 3.1.1.31
   H2O + 6-Phospho-D-Glucono-1,5-Lactone => H+ + 6-Phospho-D-Gluconate  (cytosol)
   Genes: PGLS
   KEGG R02035
   Note: SMP Net reaction same as described in Lehringer 334

36. Hydrolysis of Glycylphenylalanine, EC 3.4.11.2, 3.4.13
   H2O + Glycyl-Phenylalanine <=> Glycine + L-Phenylalanine  (cytosol)
   Note: most probable reaction. added during gap filling.

37. Phosphopentomutase, EC 5.4.2.7
   Alpha-D-Ribose 1-Phosphate <=> Alpha-D-Ribose 5-Phosphate  (cytosol)
   Genes: (PGM1) or (PGM2)

38. Phosphoribosylpyrophosphate Synthetase, EC 2.7.6.1
   ATP + Alpha-D-Ribose 5-Phosphate <=> H+ + AMP + 5-Phospho-Alpha-D-Ribose 1-Diphosphate  (cytosol)
   Genes: (PRPS1L1) or (PRPS1) or (PRPS2)

39. 2-Deoxy-D-Ribose 1-Phosphate 1, 5-Phosphomutase Ec:5.4.2.7
   2-Deoxy-D-Ribose 1-Phosphate <=> 2-Deoxy-D-Ribose 5-Phosphate  (cytosol)
   Genes: PGM2

40. Deoxyribose-Phosphate Aldolase, EC 4.1.2.4
   2-Deoxy-D-Ribose 5-Phosphate => Acetaldehyde + Glyceraldehyde 3-Phosphate  (cytosol)
   Genes: DERA
   KEGG R01066

41. Ribokinase, EC 2.7.1.15
   ATP + D-Ribose => H+ + ADP + Alpha-D-Ribose 5-Phosphate  (cytosol)
   Genes: RBKS

42. Deoxyribokinase, EC 2.7.1.15
   ATP + 2-Deoxy-D-Ribose => H+ + ADP + 2-Deoxy-D-Ribose 5-Phosphate  (cytosol)
   Genes: RBKS
   KEGG R02750

43. D-Xylose:NADP+ 1-Oxidoreductase, EC 1.1.1.179
   NADP+ + Aldehydo-D-Xylose => H+ + NADPH + D-Xylonolactone  (cytosol)
   Genes: DHDH
   KEGG R01430

44. ATP:Sedoheptulose 1-Phosphotransferase, EC 2.7.1.3
   ATP + Sedoheptulose <=> H+ + ADP + Sedoheptulose 1-Phosphate  (cytosol)
   Genes: KHK
   KEGG R03819

Subsystem: Pentose phosphate pathway